One subsystem of ModelinRefCondition_dgdg181_c (bgoli/cbmpy-dev), a genome-scale metabolic model of an organism or community that the file does not name: 5 reactions.
The model file names no subsystems; reactions are grouped by the subsystem or pathway that their identifiers have in BiGG, VMH, KEGG or MetaCyc, so a group may be only a fragment of its pathway.

reaction | equation | compartment | EC | gene rule | PMID
2-dehydro-3-deoxy-phosphogluconate aldolase | 4-Hydroxy-2-oxoglutarate <-> Pyruvate + Glyoxylate | cytosol | 4.1.3.16, 4.1.3.42 | - | -
serine-glyoxilate aminotransferase | Glyoxylate + L-Serine <-> Glycine + Hydroxypyruvate | cytosol | 2.6.1.45 | - | -
glyoxylate dehydrogenase | O2 + H2O + Glyoxylate <-> H+ + Hydrogen peroxide + Oxalate | cytosol | 1.2.3.5 | - | -
Glycolate oxidase | O2 + Glycolate -> Hydrogen peroxide + Glyoxylate | cytosol | 1.1.3.15 | - | -
Formate Dehydrogenase (ferrocytochrome c6) (periplasm) | 2 Ferricytochrome c6 [periplasm] + Formate [cytosol] -> H+ [cytosol] + CO2 [cytosol] + 2 Ferrocytochrome c6 [periplasm] | several | - | - | -

Subsystem: Glyoxylate and dicarboxylate metabolism